GCF_000203855.3_ASM20385v3_genomic (zimmmermann-kogadeeva-group/GEMsembler): indole-3-acetate biosynthesis III (bacteria)
Organism: an organism or community that the file does not name
7 reactions and 1 gene.

1. Acetamide amidohydrolase (rxn00231_c0), EC 3.5.1.4
   H2O + Acetamide => NH3 + Acetate  (cytosol)
   Genes: NC_004567.2_1044413_1045873

2. 2-phenylacetamide amidohydrolase (rxn01843_c0), EC 3.5.1.4
   H2O + H+ + 2-Phenylacetamide => NH3 + PACT  (cytosol)
   Genes: NC_004567.2_1044413_1045873

3. Indole-3-acetamide amidohydrolase (rxn02222_c0), EC 3.5.1.4
   H2O + Indole-3-acetamide => NH3 + Indoleacetate  (cytosol)
   Genes: NC_004567.2_1044413_1045873

4. 4-Guanidinobutanamide amidohydrolase (rxn02275_c0), EC 3.5.1.4
   H2O + 4-Guanidinobutanamide => NH3 + 4-Guanidinobutanoate  (cytosol)
   Genes: NC_004567.2_1044413_1045873

5. AMID5 (rxn03839_c0), EC 3.5.1.4
   H2O + Acrylamide => NH3 + Acrylate  (cytosol)
   Genes: NC_004567.2_1044413_1045873

6. Acylamide aminohydrolase (rxn03869_c0), EC 3.5.1.4
   H2O + Benzamide => NH3 + Benzoate  (cytosol)
   Genes: NC_004567.2_1044413_1045873

7. Monocarboxylic acid amide amidohydrolase (rxn06522_c0), EC 3.5.1.4
   H2O + Monocarboxylic acid amide => NH3 + Carboxylic acid  (cytosol)
   Genes: NC_004567.2_1044413_1045873